Path2Models BMID000000142382: Biosynthesis of unsaturated fatty acids
Organism: Chlamydia trachomatis K/SotonK1
7 reactions and 4 genes.
The model assigns no subsystems; reactions are grouped by the KEGG pathway of their KEGG reaction, so a group may be only a fragment of its pathway. Arrows are two-way because the pipeline did not curate directions.

- H(+) + NADH(2-) + (2E)-Octadecenoyl-[acp] <=> Octadecanoyl-[acyl-carrier protein] + NAD(+) in the intracellular. R07765 (EC 1.3.1.93), encoded by SOTONK1_00106.
- H2O + (2E)-Octadecenoyl-[acp] <=> 3-Hydroxyoctadecanoyl-[acp] in the intracellular. R07764 (EC 4.2.1.134), encoded by SOTONK1_00563.
- H(+) + 3-Oxostearoyl-[acp] + NADPH <=> 3-Hydroxyoctadecanoyl-[acp] + NADP(+) in the intracellular. R07763 (EC 1.1.1.100), encoded by SOTONK1_00246.
- H(+) + 3-oxooctadecanoyl-CoA(4-) + NADPH <=> 3-hydroxyoctadecanoyl-CoA(4-) + NADP(+) in the intracellular. R07759 (EC 1.1.1.-, 1.1.1.211, 1.1.1.330), encoded by SOTONK1_00246.
- CO(2) + 3-Oxostearoyl-[acp] + holo-[acyl-carrier protein] <=> carboxyacetyl-[acyl-carrier protein] + palmitoyl-[acyl-carrier protein] in the intracellular. R07762 (EC 2.3.1.179, 2.3.1.199, 2.3.1.41), encoded by SOTONK1_00823.
- H2O + stearoyl-CoA(4-) <=> H(+) + CoA + stearate in the intracellular. Stearoyl-CoA hydrolase (EC 3.1.2.2, 3.1.2.20), no gene assigned.
- H2O + palmitoyl-CoA <=> H(+) + palmitate + CoA in the intracellular. Palmitoyl-CoA hydrolase (EC 3.1.2.2, 3.1.2.22), no gene assigned.